AGORA 1.03 Bifidobacterium longum longum CCUG 52486: CoA synthesis
Organism: Bifidobacterium longum longum CCUG 52486
7 reactions and 5 genes.

- apoprotein + Coenzyme A → acyl carrier protein + proton + adenosine 3,5-bismonophosphate(4-) in the cytosol. acyl-carrier protein synthase (EC 2.7.8.7), no gene assigned.
- 2-Dehydropantoate + proton + Nicotinamide adenine dinucleotide phosphate - reduced ⇌ Nicotinamide adenine dinucleotide phosphate + (R)-Pantoate in the cytosol. 2 dehydropantoate 2 reductase, encoded by 537937.5.peg.519 and 537937.5.peg.521.
- ATP + (R)-Pantothenate → D-4-Phosphopantothenate + ADP + proton in the cytosol. Pantothenate Kinase (EC 2.7.1.33), encoded by 537937.5.peg.151.
- D-4-Phosphopantothenate + ATP + L-cysteine → N-((R)-4-Phosphopantothenoyl)-L-cysteine + AMP + proton + Diphosphate in the cytosol. Phosphopantothenate-Cysteine Ligase (EC 6.3.2, 6.3.2.5), no gene assigned.
- N-((R)-4-Phosphopantothenoyl)-L-cysteine + proton → carbon dioxide + Pantetheine 4-phosphate in the cytosol. Phosphopantothenoylcysteine Decarboxylase (EC 4.1.1.36), no gene assigned.
- ATP + proton + Pantetheine 4-phosphate → Dephospho-CoA + Diphosphate in the cytosol. Phosphopantetheine Adenylyltransferase (Ec 2.7.7.3), encoded by 537937.5.peg.285.
- ATP + Dephospho-CoA → ADP + Coenzyme A + proton in the cytosol. Dephospho Coenzyme A Kinase (EC 2.7.1.24), encoded by 537937.5.peg.771.

Genes: 537937.5.peg.771, 537937.5.peg.519, 537937.5.peg.521, 537937.5.peg.151, 537937.5.peg.285